Nitrogen metabolism in Hyphomicrobium nitrativorans NL23
Subsystem of KBase model GCF_000503895.1, a genome-scale metabolic model of Hyphomicrobium nitrativorans NL23. It holds 6 reactions and 10 genes.
The model file names no subsystems; reactions are grouped by the subsystem or pathway that their identifiers have in BiGG, VMH, KEGG or MetaCyc, so a group may be only a fragment of its pathway.

1. nitrous-oxide:NAD+ oxidoreductase (rxn01806_c0), EC 1.7.1.14
   NADH + H+ + 2 NO <=> H2O + NAD + Nitrous oxide  (cytosol)
   Genes: W911_RS07180 or W911_RS07185

2. nitric-oxide:oxidized azurin oxidoreductase (rxn05890_c0), EC 1.7.2.1
   H2O + NO + Oxidized azurin <=> 2 H+ + Nitrite + Reduced azurin  (cytosol)
   Genes: W911_RS12645

3. ammonium-hydroxide:NADP+ oxidoreductase (rxn00568_c0), EC 1.6.6.-, 1.7.1.15, 1.7.1.4
   3 NADH + 5 H+ + Nitrite => 2 H2O + 3 NAD + NH3  (cytosol)
   Genes: W911_RS01310 and W911_RS01300 and W911_RS01295

4. Ammonia:ferredoxin oxidoreductase (rxn05893_c0), EC 1.7.7.1
   2 H2O + NH3 + 6 Oxidizedferredoxin <=> 8 H+ + Nitrite + 6 Reducedferredoxin  (cytosol)
   Genes: W911_RS01305

5. Nitrite reductase (NAD(P)H) (rxn00569_c0), EC 1.7.1.4
   3 NADPH + 5 H+ + Nitrite => 2 H2O + 3 NADP + NH3  (cytosol)
   Genes: W911_RS01310

6. carbonate hydro-lyase (carbon-dioxide-forming) (rxn00102_c0), EC 4.2.1.1
   H+ + H2CO3 <=> H2O + CO2  (cytosol)
   Genes: W911_RS08155 and W911_RS14545 and W911_RS01735